One subsystem of EMBL GEMs Campylobacter showae CSUNSWCD, a genome-scale metabolic model of Campylobacter showae CSUNSWCD: 10 reactions and 7 genes.
The model file names no subsystems; reactions are grouped by the subsystem or pathway that their identifiers have in BiGG, VMH, KEGG or MetaCyc, so a group may be only a fragment of its pathway.

1. Acyl Carrier Protein Synthase, EC 3.6.1.-
   Coenzyme A + H2O -> 2 H+ + Pantetheine 4'-phosphate + Adenosine 3',5'-bisphosphate  (cytosol)
   Genes: WP_009494520.1

2. Futalosine synthase
   Chorismate + H+ + IMP + Phosphoenolpyruvate -> CO2 + 2 Phosphate + Pyruvate + Futalosine  (cytosol)
   Genes: WP_009492287.1

3. Futalosine hydrolase, EC 3.2.2.26
   H2O + Futalosine -> Hypoxanthine + De-hypoxanthine futalosine  (cytosol)

4. Dehypoxanthinylfutalosine cyclase
   2 S-Adenosyl-L-methionine + 2 Flavodoxin reduced + De-hypoxanthine futalosine -> 2 5'-Deoxyadenosine + 2 Flavodoxin semi oxidized + 2 L-Methionine + Cyclic de-hypoxanthine futalosine  (cytosol)
   Genes: WP_009493199.1 or WP_009493839.1

5. 1,4-dihydroxy-6-naphthoate synthase
   Cyclic de-hypoxanthine futalosine -> 1,4-Dihydroxy-2-naphthoate + D-Glyceraldehyde  (cytosol)
   Genes: WP_009497019.1

6. Hydroxymethylpyrimidine kinase (CTP)
   4-Amino-5-hydroxymethyl-2-methylpyrimidine + CTP -> 4-Amino-2-methyl-5-phosphomethylpyrimidine + CDP + H+  (cytosol)
   Genes: WP_009493641.1

7. Hydroxymethylpyrimidine kinase (UTP)
   4-Amino-5-hydroxymethyl-2-methylpyrimidine + UTP -> 4-Amino-2-methyl-5-phosphomethylpyrimidine + H+ + UDP  (cytosol)
   Genes: WP_009493641.1

8. Hydroxymethylpyrimidine kinase (GTP)
   4-Amino-5-hydroxymethyl-2-methylpyrimidine + GTP -> 4-Amino-2-methyl-5-phosphomethylpyrimidine + GDP + H+  (cytosol)
   Genes: WP_009493641.1

9. 5,10-methylenetetrahydrofolate reductase (FADH2), EC 1.7.99.5
   Flavin adenine dinucleotide reduced + H+ + 5,10-Methylenetetrahydrofolate -> 5-Methyltetrahydrofolate + Flavin adenine dinucleotide oxidized  (cytosol)

10. Phosphopantothenate-cysteine ligase, EC 6.3.2.5
   D-4'-Phosphopantothenate + CTP + L-Cysteine -> N-((R)-4-Phosphopantothenoyl)-L-cysteine + CDP + H+ + Phosphate  (cytosol)
   Genes: WP_009494308.1

Subsystem: Vitamins and Cofactor Biosynthesis